One subsystem of AGORA 1.03 Enterobacter hormaechei YT3, a genome-scale metabolic model of Enterobacter hormaechei YT3: 17 reactions and 18 genes.

1. ATP phosphoribosyltransferase, EC 2.4.2.17
   ATP + 5-Phospho-alpha-D-ribose 1-diphosphate -> Diphosphate + 1-(5-Phosphoribosyl)-ATP  (cytosol)
   Genes: g.31510.CDS.1860

2. phosphoribosyl-ATP pyrophosphatase, EC 3.6.1.31
   H2O + 1-(5-Phosphoribosyl)-ATP -> H+ + Diphosphate + 1-(5-Phosphoribosyl)-AMP  (cytosol)
   Genes: g.31510.CDS.1372 and g.31510.CDS.1372

3. phosphoribosyl-AMP cyclohydrolase, EC 3.5.4.19
   H2O + 1-(5-Phosphoribosyl)-AMP -> 1-(5-Phosphoribosyl)-5-[(5-phosphoribosylamino)methylideneamino]imidazole-4-carboxamide  (cytosol)
   Genes: g.31510.CDS.1372 and g.31510.CDS.1372

4. 1-(5-phosphoribosyl)-5-[(5-phosphoribosylamino)methylideneamino)imidazole-4-carboxamide isomerase, EC 5.3.1.16
   1-(5-Phosphoribosyl)-5-[(5-phosphoribosylamino)methylideneamino]imidazole-4-carboxamide <-> 5-[(5-phospho-1-deoxyribulos-1-ylamino)methylideneamino]-1-(5-phosphoribosyl)imidazole-4-carboxamide  (cytosol)
   Genes: g.31510.CDS.1178

5. Imidazole-glycerol-3-phosphate synthase, EC 2.4.2.-, 4.1.3.-, 4.3.2.
   L-glutamine + 5-[(5-phospho-1-deoxyribulos-1-ylamino)methylideneamino]-1-(5-phosphoribosyl)imidazole-4-carboxamide -> 5-Amino-1-(5-Phospho-D-ribosyl)imidazole-4-carboxamide + D-erythro-1-(Imidazol-4-yl)glycerol 3-phosphate + L-glutamate(1-) + H+  (cytosol)
   Genes: g.31510.CDS.1051 and g.31510.CDS.1256

6. imidazoleglycerol-phosphate dehydratase, EC 4.2.1.19
   D-erythro-1-(Imidazol-4-yl)glycerol 3-phosphate -> H2O + 3-(Imidazol-4-yl)-2-oxopropyl phosphate  (cytosol)
   Genes: g.31510.CDS.1114 or g.31510.CDS.2814

7. Histidinol-phosphate aminotransferase (EC 2.6.1.9)
   2-Oxoglutarate + L-Histidinol phosphate <-> L-glutamate(1-) + 3-(Imidazol-4-yl)-2-oxopropyl phosphate  (cytosol)
   Genes: unknown gene and g.31510.CDS.1238

8. histidinol-phosphatase, EC 3.1.3.15
   H2O + L-Histidinol phosphate -> L-Histidinol + phosphate  (cytosol)
   Genes: g.31510.CDS.1114

9. histidinol dehydrogenase, EC 1.1.1.23
   H2O + L-Histidinol + 2 NAD+ -> 3 H+ + L-histidine + 2 NADH  (cytosol)
   Genes: g.31510.CDS.3980 or g.31510.CDS.4326 or g.31510.CDS.1723

10. Histidase
   L-histidine -> Ammonium + Urocanate  (cytosol)
   Genes: g.31510.CDS.4288

11. Urocanase, EC 4.2.1.49
   H2O + Urocanate -> 4-Imidazolone-5-propanoate  (cytosol)
   Genes: g.31510.CDS.4227

12. Imidazolonepropionase, EC 3.5.2, 3.5.2.7
   4-Imidazolone-5-propanoate + H2O -> N-Formimidoyl-L-glutamate + H+  (cytosol)
   Genes: g.31510.CDS.4236

13. formimidoylglutamase, EC 3.5.3.8
   N-Formimidoyl-L-glutamate + H2O + H+ -> Formamide + L-glutamate(1-)  (cytosol)
   Genes: g.31510.CDS.4311 or g.31510.CDS.1649

14. Histidine Decarboxylase, EC 4.1.1.22, 4.1.1.28
   H+ + L-histidine -> CO2 + histamium  (cytosol)
   Genes: g.31510.CDS.3601

15. L-histidinol:NAD+ oxidoreductase
   L-Histidinol + NAD+ <-> H+ + L-Histidinal + NADH  (cytosol)
   Genes: (g.31510.CDS.1723 or g.31510.CDS.4326 or g.31510.CDS.3980) or (g.31510.CDS.3980 or g.31510.CDS.4326 or g.31510.CDS.1723)

16. L-histidinal:NAD+ oxidoreductase
   H2O + L-Histidinal + NAD+ -> 2 H+ + L-histidine + NADH  (cytosol)
   Genes: (g.31510.CDS.1723 or g.31510.CDS.4326 or g.31510.CDS.3980) or (g.31510.CDS.3980 or g.31510.CDS.4326 or g.31510.CDS.1723)

17. Imidazole Acetaldeyde Dehydrogenase, EC 1.2.1.3
   H2O + imidazole-4-acetaldehyde + NAD+ -> 2 H+ + imidazol-4-ylacetate + NADH  (cytosol)
   Genes: g.31510.CDS.3639

Subsystem: Histidine metabolism